reduced_model_ZeLa_P2_Bio146 (LewisLabUCSD/iCHO3K): ROS DETOXIFICATION
Organism: an organism or community that the file does not name
7 reactions and 8 genes.

1. NADPH oxidase
   2 o2 + NADPH <-> H+ + NADP+ + 2 superoxide anion  (cytosol)
   Genes: (Nox1 and Noxo1 and Noxa1) or (Nox4 and Noxa1) or (Nox3 and Noxa1)

2. superoxide dismutase, EC 1.15.1.1
   2 H+ + 2 superoxide anion -> o2 + hydrogen peroxide  (cytosol)
   Genes: Sod1

3. hydrogen-peroxide:hydrogen-peroxide oxidoreductase EC:1.11.1.6, EC 1.11.1.21
   2 hydrogen peroxide -> 2 h2o + o2  (cytosol)
   Genes: Cat

4. catalase, EC 1.11.1.21, 1.11.1.6
   2 hydrogen peroxide -> 2 h2o + o2  (mitochondrion)
   Genes: Cat

5. superoxide dismutase, EC 1.15.1.1
   2 H+ + 2 superoxide anion -> o2 + hydrogen peroxide  (mitochondrion)
   Genes: Sod2

6. superoxide dismutase, nuclear, EC 1.15.1.1
   2 H+ + 2 superoxide anion -> hydrogen peroxide + o2  (nucleus)
   Genes: Sod1

7. superoxide dismutase, peroxisome, EC 1.15.1.1
   2 H+ + 2 superoxide anion -> o2 + hydrogen peroxide  (peroxisome)
   Genes: Sod1